# Biosynthesis of cofactors - Butyricimonas faecalis
KEGG pathway buy01240
Organism: Butyricimonas faecalis (Prokaryotes > Bacteria > Bacteroidota > Butyricimonas)
Derived from the reference map by orthology, which does not show that the pathway is active here.
Class: Pathway map

Tetrahydrofolate biosynthesis, GTP => THF (module M00126, complete in this genome)
1. GTP => Formamidopyrimidine nucleoside triphosphate. GTP + H2O <=> Formamidopyrimidine nucleoside triphosphate (R00428, EC 3.5.4.16). Catalysed by GTP cyclohydrolase IA: folE (D8S85_18410).
2. Formamidopyrimidine nucleoside triphosphate => 2,5-Diaminopyrimidine nucleoside triphosphate. Formamidopyrimidine nucleoside triphosphate + H2O <=> 2,5-Diaminopyrimidine nucleoside triphosphate + Formate (R05046, EC 3.5.4.16). Catalysed by GTP cyclohydrolase IA: folE.
3. 2,5-Diaminopyrimidine nucleoside triphosphate <=> 2,5-Diamino-6-(5'-triphosphoryl-3',4'-trihydroxy-2'-oxopentyl)-amino-4-oxopyrimidine (R05048, EC 3.5.4.16). Catalysed by GTP cyclohydrolase IA: folE.
4. 2,5-Diamino-6-(5'-triphosphoryl-3',4'-trihydroxy-2'-oxopentyl)-amino-4-oxopyrimidine => 7,8-Dihydroneopterin 3'-triphosphate. 7,8-Dihydroneopterin 3'-triphosphate + H2O <=> 2,5-Diamino-6-(5'-triphosphoryl-3',4'-trihydroxy-2'-oxopentyl)-amino-4-oxopyrimidine (R04639, EC 3.5.4.16). Catalysed by GTP cyclohydrolase IA: folE.
5. 7,8-Dihydroneopterin 3'-triphosphate => Dihydroneopterin phosphate. Reaction R04638. No gene is listed for this step.
6. Dihydroneopterin phosphate => 7,8-Dihydroneopterin. Reaction R04621. No gene is listed for this step.
  Alternative to steps 5-6: 7,8-Dihydroneopterin 3'-triphosphate => 7,8-Dihydroneopterin. 7,8-Dihydroneopterin 3'-triphosphate + 3 H2O <=> 7,8-Dihydroneopterin + 3 Orthophosphate (R04620, EC 3.1.3.1). Catalysed by alkaline phosphatase: D8S85_12955.
7. 7,8-Dihydroneopterin => 6-(Hydroxymethyl)-7,8-dihydropterin. 7,8-Dihydroneopterin <=> Glycolaldehyde + 6-(Hydroxymethyl)-7,8-dihydropterin (R03504, EC 4.1.2.25). Catalysed by 7,8-dihydroneopterin aldolase/epimerase/oxygenase: folB (D8S85_17495).
8. 6-(Hydroxymethyl)-7,8-dihydropterin => 6-Hydroxymethyl-7,8-dihydropterin diphosphate. ATP + 6-(Hydroxymethyl)-7,8-dihydropterin <=> AMP + 6-Hydroxymethyl-7,8-dihydropterin diphosphate (R03503, EC 2.7.6.3). Catalysed by 2-amino-4-hydroxy-6-hydroxymethyldihydropteridine diphosphokinase: folK (D8S85_17910).
9. From the product of step 7: 6-(Hydroxymethyl)-7,8-dihydropterin => Dihydropteroate. 6-(Hydroxymethyl)-7,8-dihydropterin + 4-Aminobenzoate <=> Dihydropteroate + H2O (R03066, EC 2.5.1.15). Catalysed by dihydropteroate synthase: folP (D8S85_00970).
10. From the product of step 8: 6-Hydroxymethyl-7,8-dihydropterin diphosphate => Dihydropteroate. 6-Hydroxymethyl-7,8-dihydropterin diphosphate + 4-Aminobenzoate <=> Diphosphate + Dihydropteroate (R03067, EC 2.5.1.15). Catalysed by dihydropteroate synthase: folP.
11. Dihydropteroate => Dihydrofolate. ATP + Dihydropteroate + L-Glutamate <=> ADP + Orthophosphate + Dihydrofolate (R02237, EC 6.3.2.12, 6.3.2.17). Catalysed by dihydrofolate synthase / folylpolyglutamate synthase: D8S85_02845.
12. Dihydrofolate <=> Tetrahydrofolate. Tetrahydrofolate + NAD+ <=> Dihydrofolate + NADH + H+ (R00936, EC 1.5.1.3). Catalysed by dihydrofolate reductase: D8S85_08750. Alternatively: Tetrahydrofolate + NADP+ <=> Dihydrofolate + NADPH + H+ (R00939, EC 1.5.1.3). Catalysed by dihydrofolate reductase: D8S85_08750.

De novo pyrimidine biosynthesis, glutamine (+ PRPP) => UMP (module M00051, complete in this genome)
1. L-Glutamine => Carbamoyl phosphate. 2 ATP + L-Glutamine + HCO3- + H2O <=> 2 ADP + Orthophosphate + L-Glutamate + Carbamoyl phosphate (R00575, EC 6.3.5.5). Catalysed by carbamoyl-phosphate synthase large subunit: carB (D8S85_13025); carbamoyl-phosphate synthase small subunit: carA (D8S85_13030).
2. Carbamoyl phosphate => N-Carbamoyl-L-aspartate. Carbamoyl phosphate + L-Aspartate <=> Orthophosphate + N-Carbamoyl-L-aspartate (R01397, EC 2.1.3.2). Catalysed by aspartate carbamoyltransferase catalytic subunit: pyrB (D8S85_07995); aspartate carbamoyltransferase regulatory subunit: D8S85_07990.
3. N-Carbamoyl-L-aspartate => (S)-Dihydroorotate. (S)-Dihydroorotate + H2O <=> N-Carbamoyl-L-aspartate (R01993, EC 3.5.2.3). Catalysed by dihydroorotase: D8S85_09335.
4. (S)-Dihydroorotate => Orotate. (S)-Dihydroorotate + Fumarate <=> Orotate + Succinate (R01867, EC 1.3.98.1). Catalysed by dihydroorotate dehydrogenase (fumarate): D8S85_03235. Alternatively: (S)-Dihydroorotate + NAD+ <=> Orotate + H+ + NADH (R01869, EC 1.3.1.14). Catalysed by dihydroorotate dehydrogenase electron transfer subunit: D8S85_02295; dihydroorotate dehydrogenase (NAD+) catalytic subunit: D8S85_02300.
5. Orotate + 5-Phospho-alpha-D-ribose 1-diphosphate => Orotidine 5'-phosphate. Orotidine 5'-phosphate + Diphosphate <=> Orotate + 5-Phospho-alpha-D-ribose 1-diphosphate (R01870, EC 2.4.2.10). Catalysed by orotate phosphoribosyltransferase: D8S85_18325.
6. Orotidine 5'-phosphate => UMP. Orotidine 5'-phosphate <=> UMP + CO2 (R00965, EC 4.1.1.23). Catalysed by orotidine-5'-phosphate decarboxylase: pyrF (D8S85_18105).

NAD biosynthesis, aspartate => quinolinate => NAD (module M00115, complete in this genome)
1. L-Aspartate => Iminoaspartate. L-Aspartate + Oxygen <=> Iminoaspartate + Hydrogen peroxide (R00481, EC 1.4.3.16). Catalysed by L-aspartate oxidase: nadB (D8S85_04705).
2. Iminoaspartate => Quinolinate. Quinolinate + 2 H2O + Orthophosphate <=> Iminoaspartate + Glycerone phosphate (R04292, EC 2.5.1.72). Catalysed by quinolinate synthase: nadA (D8S85_04715).
3. Quinolinate => Nicotinate D-ribonucleotide. Nicotinate D-ribonucleotide + Diphosphate + CO2 <=> Quinolinate + 5-Phospho-alpha-D-ribose 1-diphosphate (R03348, EC 2.4.2.19). Catalysed by nicotinate-nucleotide pyrophosphorylase (carboxylating): nadC (D8S85_04710).
4. Nicotinate D-ribonucleotide => Deamino-NAD+. ATP + Nicotinate D-ribonucleotide <=> Diphosphate + Deamino-NAD+ (R03005, EC 2.7.7.18). Catalysed by nicotinate-nucleotide adenylyltransferase: D8S85_14135.
5. Deamino-NAD+ => NAD+. ATP + Deamino-NAD+ + L-Glutamine + H2O <=> AMP + Diphosphate + NAD+ + L-Glutamate (R00257, EC 6.3.5.1). Catalysed by NAD+ synthase (glutamine-hydrolysing): D8S85_08810.

Coenzyme A biosynthesis, pantothenate => CoA (module M00120, complete in this genome)
1. Pantothenate => D-4'-Phosphopantothenate. ATP + Pantothenate <=> ADP + D-4'-Phosphopantothenate (R03018, EC 2.7.1.33). Catalysed by type III pantothenate kinase: D8S85_16885.
2. D-4'-Phosphopantothenate => (R)-4'-Phosphopantothenoyl-L-cysteine. CTP + D-4'-Phosphopantothenate + L-Cysteine <=> CMP + Diphosphate + (R)-4'-Phosphopantothenoyl-L-cysteine (R04231, EC 6.3.2.5). Catalysed by phosphopantothenoylcysteine decarboxylase / phosphopantothenate---cysteine ligase: coaBC (D8S85_08000).
3. (R)-4'-Phosphopantothenoyl-L-cysteine => Pantetheine 4'-phosphate. (R)-4'-Phosphopantothenoyl-L-cysteine <=> Pantetheine 4'-phosphate + CO2 (R03269, EC 4.1.1.36). Catalysed by phosphopantothenoylcysteine decarboxylase / phosphopantothenate---cysteine ligase: coaBC.
4. Pantetheine 4'-phosphate => Dephospho-CoA. ATP + Pantetheine 4'-phosphate <=> Diphosphate + Dephospho-CoA (R03035, EC 2.7.7.3). Catalysed by pantetheine-phosphate adenylyltransferase: D8S85_06670.
5. Dephospho-CoA => CoA. ATP + Dephospho-CoA <=> ADP + CoA (R00130, EC 2.7.1.24). Catalysed by dephospho-CoA kinase: D8S85_08635.

Biotin biosynthesis, pimeloyl-ACP/CoA => biotin (module M00123, complete in this genome)
1. Pimeloyl-[acyl-carrier protein] => 8-Amino-7-oxononanoate. Pimeloyl-[acyl-carrier protein] + L-Alanine <=> 8-Amino-7-oxononanoate + Acyl-carrier protein + CO2 (R10124, EC 2.3.1.47). Catalysed by 8-amino-7-oxononanoate synthase: D8S85_03470.
2. New starting compound: Pimeloyl-CoA => 8-Amino-7-oxononanoate. Pimeloyl-CoA + L-Alanine <=> 8-Amino-7-oxononanoate + CoA + CO2 (R03210, EC 2.3.1.47). Catalysed by 8-amino-7-oxononanoate synthase: D8S85_03470.
3. 8-Amino-7-oxononanoate => 7,8-Diaminononanoate. S-Adenosyl-L-methionine + 8-Amino-7-oxononanoate <=> S-Adenosyl-4-methylthio-2-oxobutanoate + 7,8-Diaminononanoate (R03231, EC 2.6.1.62). Catalysed by adenosylmethionine---8-amino-7-oxononanoate aminotransferase: D8S85_03475.
4. 7,8-Diaminononanoate => Dethiobiotin. ATP + 7,8-Diaminononanoate + CO2 <=> ADP + Orthophosphate + Dethiobiotin (R03182, EC 6.3.3.3). Catalysed by dethiobiotin synthetase: bioD (D8S85_03455).
5. Dethiobiotin => Biotin. Dethiobiotin + Sulfur donor + 2 S-Adenosyl-L-methionine + 2 e- + 2 H+ <=> Biotin + 2 L-Methionine + 2 5'-Deoxyadenosine (R01078, EC 2.8.1.6). Catalysed by biotin synthase: bioB (D8S85_03480), hydE (D8S85_08035).

C1-unit interconversion, prokaryotes (module M00140, complete in this genome)
1. Tetrahydrofolate => 5,10-Methylenetetrahydrofolate. 5,10-Methylenetetrahydrofolate + Glycine + H2O <=> Tetrahydrofolate + L-Serine (R00945, EC 2.1.2.1). Catalysed by glycine hydroxymethyltransferase: D8S85_02895.
2. 5,10-Methylenetetrahydrofolate <=> 5,10-Methenyltetrahydrofolate. 5,10-Methylenetetrahydrofolate + NADP+ <=> 5,10-Methenyltetrahydrofolate + NADPH (R01220, EC 1.5.1.5). Catalysed by methylenetetrahydrofolate dehydrogenase (NADP+) / methenyltetrahydrofolate cyclohydrolase: folD (D8S85_08570).
3. 5,10-Methenyltetrahydrofolate <=> 10-Formyltetrahydrofolate. 5,10-Methenyltetrahydrofolate + H2O <=> 10-Formyltetrahydrofolate + H+ (R01655, EC 3.5.4.9). Catalysed by methylenetetrahydrofolate dehydrogenase (NADP+) / methenyltetrahydrofolate cyclohydrolase: folD.
4. 10-Formyltetrahydrofolate => Tetrahydrofolate. Tetrahydrofolate + Formate + ATP <=> ADP + Orthophosphate + 10-Formyltetrahydrofolate (R00943, EC 6.3.4.3). Catalysed by formate--tetrahydrofolate ligase: D8S85_02570.

Lipoic acid biosynthesis, plants and bacteria, octanoyl-ACP => dihydrolipoyl-E2/H (module M00881, complete in this genome)
1. Octanoyl-[acp] => [Lipoyl-carrier protein E2]-N6-octanoyl-L-lysine. Octanoyl-[acp] + Lipoyl-carrier protein E2 <=> [Lipoyl-carrier protein E2]-N6-octanoyl-L-lysine + Acyl-carrier protein (R12427, EC 2.3.1.181). Catalysed by lipoyl(octanoyl) transferase: lipB (D8S85_02675).
2. [Lipoyl-carrier protein E2]-N6-octanoyl-L-lysine => Enzyme N6-(dihydrolipoyl)lysine. [Lipoyl-carrier protein E2]-N6-octanoyl-L-lysine + [Fe-S] cluster scaffold protein carrying a [4Fe-4S]2+ cluster + 2 S-Adenosyl-L-methionine + 2 Reduced [2Fe-2S] ferredoxin + 8 H+ <=> Enzyme N6-(dihydrolipoyl)lysine + [Fe-S] cluster scaffold protein + 2 Hydrogen sulfide + 4 Fe2+ + 2 L-Methionine + 2 5'-Deoxyadenosine + 2 Oxidized [2Fe-2S] ferredoxin (R12423, EC 2.8.1.8). Catalysed by lipoyl synthase: lipA (D8S85_02680).
3. From the substrate of step 1: Octanoyl-[acp] => [Glycine cleavage system H]-N6-octanoyl-L-lysine. Octanoyl-[acp] + Glycine cleavage system H <=> [Glycine cleavage system H]-N6-octanoyl-L-lysine + Acyl-carrier protein (R12428, EC 2.3.1.181). Catalysed by lipoyl(octanoyl) transferase: lipB.
4. [Glycine cleavage system H]-N6-octanoyl-L-lysine => Dihydrolipoylprotein. [Glycine cleavage system H]-N6-octanoyl-L-lysine + [Fe-S] cluster scaffold protein carrying a [4Fe-4S]2+ cluster + 2 S-Adenosyl-L-methionine + 2 Reduced [2Fe-2S] ferredoxin + 8 H+ <=> Dihydrolipoylprotein + [Fe-S] cluster scaffold protein + 2 Hydrogen sulfide + 4 Fe2+ + 2 L-Methionine + 2 5'-Deoxyadenosine + 2 Oxidized [2Fe-2S] ferredoxin (R12424, EC 2.8.1.8). Catalysed by lipoyl synthase: lipA.

Riboflavin biosynthesis, plants and bacteria, GTP => riboflavin/FMN/FAD (module M00125, partly present)
1. GTP => 2,5-Diamino-6-(5-phospho-D-ribosylamino)pyrimidin-4(3H)-one. GTP + 4 H2O <=> Formate + 2,5-Diamino-6-(5-phospho-D-ribosylamino)pyrimidin-4(3H)-one + 2 Orthophosphate (R00425, EC 3.5.4.25). Catalysed by 3,4-dihydroxy 2-butanone 4-phosphate synthase / GTP cyclohydrolase II: D8S85_10065.
2. 2,5-Diamino-6-(5-phospho-D-ribosylamino)pyrimidin-4(3H)-one => 5-Amino-6-(5'-phosphoribosylamino)uracil. 2,5-Diamino-6-(5-phospho-D-ribosylamino)pyrimidin-4(3H)-one + H2O <=> 5-Amino-6-(5'-phosphoribosylamino)uracil + Ammonia (R03459, EC 3.5.4.26). Catalysed by diaminohydroxyphosphoribosylaminopyrimidine deaminase / 5-amino-6-(5-phosphoribosylamino)uracil reductase: ribD (D8S85_10075).
3. 5-Amino-6-(5'-phosphoribosylamino)uracil => 5-Amino-6-(5'-phospho-D-ribitylamino)uracil. 5-Amino-6-(5'-phospho-D-ribitylamino)uracil + NADP+ <=> 5-Amino-6-(5'-phosphoribosylamino)uracil + NADPH + H+ (R03458, EC 1.1.1.193). Catalysed by diaminohydroxyphosphoribosylaminopyrimidine deaminase / 5-amino-6-(5-phosphoribosylamino)uracil reductase: ribD.
4. 5-Amino-6-(5'-phospho-D-ribitylamino)uracil => 5-Amino-6-(1-D-ribitylamino)uracil. Reaction R07280. No gene is listed for this step.
5. New starting compound: D-Ribulose 5-phosphate => L-3,4-Dihydroxybutan-2-one 4-phosphate. D-Ribulose 5-phosphate <=> L-3,4-Dihydroxybutan-2-one 4-phosphate + Formate (R07281, EC 4.1.99.12). Catalysed by 3,4-dihydroxy 2-butanone 4-phosphate synthase / GTP cyclohydrolase II: D8S85_10065.
6. 5-Amino-6-(1-D-ribitylamino)uracil + L-3,4-Dihydroxybutan-2-one 4-phosphate => 6,7-Dimethyl-8-(D-ribityl)lumazine. 5-Amino-6-(1-D-ribitylamino)uracil + L-3,4-Dihydroxybutan-2-one 4-phosphate <=> 6,7-Dimethyl-8-(D-ribityl)lumazine + 2 H2O + Orthophosphate (R04457, EC 2.5.1.78). Catalysed by 6,7-dimethyl-8-ribityllumazine synthase: D8S85_10060.
7. 6,7-Dimethyl-8-(D-ribityl)lumazine => Riboflavin. 2 6,7-Dimethyl-8-(D-ribityl)lumazine <=> Riboflavin + 5-Amino-6-(1-D-ribitylamino)uracil (R00066, EC 2.5.1.9). Catalysed by riboflavin synthase: D8S85_10070.
8. Riboflavin => FMN. ATP + Riboflavin <=> ADP + FMN (R00549, EC 2.7.1.26). Catalysed by riboflavin kinase / FMN adenylyltransferase: D8S85_14645.
9. FMN => FAD. ATP + FMN <=> Diphosphate + FAD (R00161, EC 2.7.7.2). Catalysed by riboflavin kinase / FMN adenylyltransferase: D8S85_14645.

Pimeloyl-ACP biosynthesis, BioC-BioH pathway, malonyl-ACP => pimeloyl-ACP (module M00572, partly present)
1. Malonyl-[acyl-carrier protein] => Malonyl-[acp] methyl ester. S-Adenosyl-L-methionine + Malonyl-[acyl-carrier protein] <=> S-Adenosyl-L-homocysteine + Malonyl-[acp] methyl ester (R09543, EC 2.1.1.197). Catalysed by malonyl-CoA O-methyltransferase: bioC (D8S85_03460).
2. Malonyl-[acp] methyl ester => 3-Ketoglutaryl-[acp] methyl ester. Malonyl-[acp] methyl ester + Malonyl-[acyl-carrier protein] <=> 3-Ketoglutaryl-[acp] methyl ester + CO2 + Acyl-carrier protein (R10115, EC 2.3.1.179). Catalysed by 3-oxoacyl-[acyl-carrier-protein] synthase II: fabF (D8S85_12655).
3. 3-Ketoglutaryl-[acp] methyl ester => 3-Hydroxyglutaryl-[acp] methyl ester. 3-Ketoglutaryl-[acp] methyl ester + NADPH + H+ <=> 3-Hydroxyglutaryl-[acp] methyl ester + NADP+ (R10116, EC 1.1.1.100). Catalysed by 3-oxoacyl-[acyl-carrier protein] reductase: fabG (D8S85_03375).
4. 3-Hydroxyglutaryl-[acp] methyl ester => Enoylglutaryl-[acp] methyl ester. Reaction R10117. No gene is listed for this step.
5. Enoylglutaryl-[acp] methyl ester => Glutaryl-[acp] methyl ester. Enoylglutaryl-[acp] methyl ester + NADPH + H+ <=> Glutaryl-[acp] methyl ester + NADP+ (R10118, EC 1.3.1.10). Catalysed by enoyl-[acyl-carrier protein] reductase I: D8S85_02600.
6. Glutaryl-[acp] methyl ester => 3-Ketopimeloyl-[acp] methyl ester. Glutaryl-[acp] methyl ester + Malonyl-[acyl-carrier protein] <=> 3-Ketopimeloyl-[acp] methyl ester + CO2 + Acyl-carrier protein (R10119, EC 2.3.1.179). Catalysed by 3-oxoacyl-[acyl-carrier-protein] synthase II: fabF.
7. 3-Ketopimeloyl-[acp] methyl ester => 3-Hydroxypimeloyl-[acp] methyl ester. 3-Ketopimeloyl-[acp] methyl ester + NADPH + H+ <=> 3-Hydroxypimeloyl-[acp] methyl ester + NADP+ (R10120, EC 1.1.1.100). Catalysed by 3-oxoacyl-[acyl-carrier protein] reductase: fabG.
8. 3-Hydroxypimeloyl-[acp] methyl ester => Enoylpimeloyl-[acp] methyl ester. Reaction R10121. No gene is listed for this step.
9. Enoylpimeloyl-[acp] methyl ester => Pimeloyl-[acyl-carrier protein] methyl ester. Enoylpimeloyl-[acp] methyl ester + NADPH + H+ <=> Pimeloyl-[acyl-carrier protein] methyl ester + NADP+ (R10122, EC 1.3.1.10). Catalysed by enoyl-[acyl-carrier protein] reductase I: D8S85_02600.
10. Pimeloyl-[acyl-carrier protein] methyl ester => Pimeloyl-[acyl-carrier protein]. Pimeloyl-[acyl-carrier protein] methyl ester + H2O <=> Pimeloyl-[acyl-carrier protein] + Methanol (R09725, EC 3.1.1.85). Catalysed by pimeloyl-[acyl-carrier protein] methyl ester esterase: D8S85_03465.

Menaquinone biosynthesis, chorismate (+ polyprenyl-PP) => menaquinol (module M00116, partly present)
1. Chorismate <=> Isochorismate. Reaction R01717. No gene is listed for this step.
2. Isochorismate => 2-Succinyl-5-enolpyruvyl-6-hydroxy-3-cyclohexene-1-carboxylate. Isochorismate + 2-Oxoglutarate <=> 2-Succinyl-5-enolpyruvyl-6-hydroxy-3-cyclohexene-1-carboxylate + CO2 (R08165, EC 2.2.1.9). Catalysed by 2-succinyl-5-enolpyruvyl-6-hydroxy-3-cyclohexene-1-carboxylate synthase: menD (D8S85_12790).
3. 2-Succinyl-5-enolpyruvyl-6-hydroxy-3-cyclohexene-1-carboxylate => (1R,6R)-6-Hydroxy-2-succinylcyclohexa-2,4-diene-1-carboxylate. Reaction R08166. No gene is listed for this step.
4. (1R,6R)-6-Hydroxy-2-succinylcyclohexa-2,4-diene-1-carboxylate => 2-Succinylbenzoate. 2-Succinylbenzoate + H2O <=> (1R,6R)-6-Hydroxy-2-succinylcyclohexa-2,4-diene-1-carboxylate (R04031, EC 4.2.1.113). Catalysed by o-succinylbenzoate synthase: D8S85_12820.
5. 2-Succinylbenzoate => 2-Succinylbenzoyl-CoA. ATP + 2-Succinylbenzoate + CoA <=> AMP + Diphosphate + 2-Succinylbenzoyl-CoA (R04030, EC 6.2.1.26). Catalysed by o-succinylbenzoate---CoA ligase: D8S85_12825.
6. 2-Succinylbenzoyl-CoA => 1,4-Dihydroxy-2-naphthoyl-CoA. 2-Succinylbenzoyl-CoA <=> 1,4-Dihydroxy-2-naphthoyl-CoA + H2O (R07263, EC 4.1.3.36). Catalysed by naphthoate synthase: menB (D8S85_12815).
7. 1,4-Dihydroxy-2-naphthoyl-CoA => 1,4-Dihydroxy-2-naphthoate. 1,4-Dihydroxy-2-naphthoyl-CoA + H2O <=> 1,4-Dihydroxy-2-naphthoate + CoA (R07262, EC 3.1.2.28). Catalysed by 1,4-dihydroxy-2-naphthoyl-CoA hydrolase: D8S85_03115.
8. 1,4-Dihydroxy-2-naphthoate + all-trans-Polyprenyl diphosphate => Demethylmenaquinol. all-trans-Polyprenyl diphosphate + 1,4-Dihydroxy-2-naphthoate <=> Demethylmenaquinol + Diphosphate + CO2 (R10757, EC 2.5.1.74). Catalysed by 1,4-dihydroxy-2-naphthoate polyprenyltransferase: menA (D8S85_05165).
9. Demethylmenaquinol => Menaquinol. Demethylmenaquinol + S-Adenosyl-L-methionine <=> Menaquinol + S-Adenosyl-L-homocysteine (R09736, EC 2.1.1.163). Catalysed by demethylmenaquinone methyltransferase / 2-methoxy-6-polyprenyl-1,4-benzoquinol methylase: ubiE (D8S85_20435).

Cobalamin biosynthesis, cobyrinate a,c-diamide => cobalamin (module M00122, partly present)
1. Cob(II)yrinate a,c diamide => Adenosyl cobyrinate a,c diamide. 2 ATP + 2 Cob(II)yrinate a,c diamide + [Reduced NADPH---hemoprotein reductase] <=> 2 Triphosphate + 2 Adenosyl cobyrinate a,c diamide + [Oxidized NADPH---hemoprotein reductase] (R12184, EC 2.5.1.17). Catalysed by cob(I)alamin adenosyltransferase: D8S85_09360, D8S85_10820.
2. Adenosyl cobyrinate a,c diamide => Adenosyl cobyrinate hexaamide. Adenosyl cobyrinate a,c diamide + 4 L-Glutamine + 4 ATP + 4 H2O <=> Adenosyl cobyrinate hexaamide + 4 L-Glutamate + 4 Orthophosphate + 4 ADP (R05225, EC 6.3.5.10). Catalysed by adenosylcobyric acid synthase: D8S85_10825.
3. Adenosyl cobyrinate hexaamide => Adenosyl cobinamide. ATP + Adenosyl cobyrinate hexaamide + (R)-1-Aminopropan-2-ol <=> ADP + Orthophosphate + Adenosyl cobinamide (R07302, EC 6.3.1.10). Catalysed by adenosylcobinamide-phosphate synthase: cobD (D8S85_10835).
4. Adenosyl cobinamide => Adenosyl cobinamide phosphate. Reaction R05221 or R06558. No gene is listed for this step.
  Alternative to steps 3-4: Adenosyl cobyrinate hexaamide => Adenosyl cobinamide phosphate. Adenosyl cobyrinate hexaamide + D-1-Aminopropan-2-ol O-phosphate + ATP <=> Adenosyl cobinamide phosphate + ADP + Orthophosphate (R06529, EC 6.3.1.10). Catalysed by adenosylcobinamide-phosphate synthase: cobD.
5. Adenosyl cobinamide phosphate => Adenosine-GDP-cobinamide. Reaction R05222. No gene is listed for this step.
6. New starting compound: Dimethylbenzimidazole => N1-(5-Phospho-alpha-D-ribosyl)-5,6-dimethylbenzimidazole. Nicotinate D-ribonucleotide + Dimethylbenzimidazole <=> Nicotinate + N1-(5-Phospho-alpha-D-ribosyl)-5,6-dimethylbenzimidazole + H+ (R04148, EC 2.4.2.21). Catalysed by nicotinate-nucleotide--dimethylbenzimidazole phosphoribosyltransferase: cobT (D8S85_10805).
7. N1-(5-Phospho-alpha-D-ribosyl)-5,6-dimethylbenzimidazole => alpha-Ribazole. N1-(5-Phospho-alpha-D-ribosyl)-5,6-dimethylbenzimidazole + H2O <=> alpha-Ribazole + Orthophosphate (R04594, EC 3.1.3.73). Catalysed by alpha-ribazole phosphatase: cobC (D8S85_10755).
8. Adenosine-GDP-cobinamide + alpha-Ribazole => Cobamide coenzyme. Cobamide coenzyme + GMP <=> Adenosine-GDP-cobinamide + alpha-Ribazole (R05223, EC 2.7.8.26). Catalysed by adenosylcobinamide-GDP ribazoletransferase: cobS (D8S85_10800).

Thiamine biosynthesis, prokaryotes, AIR (+ DXP/tyrosine) => TMP/TPP (module M00127, partly present)
1. Sulfur-carrier protein => Adenylyl-[sulfur-carrier protein]. Reaction R07459. No gene is listed for this step.
2. Adenylyl-[sulfur-carrier protein] => Thiocarboxy-[sulfur-carrier protein]. Reaction R07461. No gene is listed for this step.
3. New starting compound: L-Tyrosine => Iminoglycine. L-Tyrosine + S-Adenosyl-L-methionine + Reduced acceptor <=> Iminoglycine + 4-Cresol + 5'-Deoxyadenosine + L-Methionine + Acceptor (R10246, EC 4.1.99.19). Catalysed by 2-iminoacetate synthase: thiH (D8S85_01395), hydG (D8S85_19145).
4. 1-Deoxy-D-xylulose 5-phosphate + Iminoglycine + Thiocarboxy-[sulfur-carrier protein] => 2-[(2R,5Z)-2-Carboxy-4-methylthiazol-5(2H)-ylidene]ethyl phosphate. 1-Deoxy-D-xylulose 5-phosphate + Iminoglycine + Thiocarboxy-[sulfur-carrier protein] <=> 2-[(2R,5Z)-2-Carboxy-4-methylthiazol-5(2H)-ylidene]ethyl phosphate + Sulfur-carrier protein + 2 H2O (R10247, EC 2.8.1.10). Catalysed by thiazole synthase: D8S85_01400.
5. 2-[(2R,5Z)-2-Carboxy-4-methylthiazol-5(2H)-ylidene]ethyl phosphate => 2-(2-Carboxy-4-methylthiazol-5-yl)ethyl phosphate. Reaction R09977. No gene is listed for this step.
6. New starting compound: Aminoimidazole ribotide => 4-Amino-2-methyl-5-(phosphooxymethyl)pyrimidine. Aminoimidazole ribotide + S-Adenosyl-L-methionine <=> 4-Amino-2-methyl-5-(phosphooxymethyl)pyrimidine + 5'-Deoxyadenosine + L-Methionine + Formate + CO (R03472, EC 4.1.99.17). Catalysed by phosphomethylpyrimidine synthase: thiC (D8S85_01410).
7. 4-Amino-2-methyl-5-(phosphooxymethyl)pyrimidine => 4-Amino-5-hydroxymethyl-2-methylpyrimidine diphosphate. ATP + 4-Amino-2-methyl-5-(phosphooxymethyl)pyrimidine <=> ADP + 4-Amino-5-hydroxymethyl-2-methylpyrimidine diphosphate (R04509, EC 2.7.4.7). Catalysed by hydroxymethylpyrimidine kinase / phosphomethylpyrimidine kinase / thiamine-phosphate diphosphorylase: D8S85_01405.
8. 4-Amino-5-hydroxymethyl-2-methylpyrimidine diphosphate + 2-(2-Carboxy-4-methylthiazol-5-yl)ethyl phosphate => Thiamin monophosphate. 4-Amino-5-hydroxymethyl-2-methylpyrimidine diphosphate + 2-(2-Carboxy-4-methylthiazol-5-yl)ethyl phosphate <=> Thiamin monophosphate + Diphosphate + CO2 (R10712, EC 2.5.1.3). Catalysed by thiamine-phosphate pyrophosphorylase: thiE (D8S85_02530); hydroxymethylpyrimidine kinase / phosphomethylpyrimidine kinase / thiamine-phosphate diphosphorylase: D8S85_01405.
9. Thiamin monophosphate => Thiamin diphosphate. ATP + Thiamin monophosphate <=> ADP + Thiamin diphosphate (R00617, EC 2.7.4.16). Catalysed by thiamine-monophosphate kinase: thiL (D8S85_08445).

Pantothenate biosynthesis, valine/L-aspartate => pantothenate (module M00119, partly present)
1. L-Valine <=> 3-Methyl-2-oxobutanoic acid. L-Valine + 2-Oxoglutarate <=> 3-Methyl-2-oxobutanoic acid + L-Glutamate (R01214, EC 2.6.1.42). Catalysed by branched-chain amino acid aminotransferase: D8S85_02170.
2. 3-Methyl-2-oxobutanoic acid => 2-Dehydropantoate. 5,10-Methylenetetrahydrofolate + 3-Methyl-2-oxobutanoic acid + H2O <=> Tetrahydrofolate + 2-Dehydropantoate (R01226, EC 2.1.2.11). Catalysed by 3-methyl-2-oxobutanoate hydroxymethyltransferase: panB (D8S85_06560).
3. 2-Dehydropantoate => (R)-Pantoate. Reaction R02472. No gene is listed for this step.
4. New starting compound: L-Aspartate => beta-Alanine. L-Aspartate <=> beta-Alanine + CO2 (R00489, EC 4.1.1.11). Catalysed by aspartate 1-decarboxylase: D8S85_13045.
5. (R)-Pantoate + beta-Alanine => Pantothenate. ATP + (R)-Pantoate + beta-Alanine <=> AMP + Diphosphate + Pantothenate (R02473, EC 6.3.2.1). Catalysed by pantoate--beta-alanine ligase: D8S85_13040.

Adenine ribonucleotide biosynthesis, IMP => ADP,ATP (module M00049, partly present)
1. IMP => N6-(1,2-Dicarboxyethyl)-AMP. GTP + IMP + L-Aspartate <=> GDP + Orthophosphate + N6-(1,2-Dicarboxyethyl)-AMP (R01135, EC 6.3.4.4). Catalysed by adenylosuccinate synthase: D8S85_08100.
2. N6-(1,2-Dicarboxyethyl)-AMP => AMP. N6-(1,2-Dicarboxyethyl)-AMP <=> Fumarate + AMP (R01083, EC 4.3.2.2). Catalysed by adenylosuccinate lyase: D8S85_04740.
3. AMP => ADP. ATP + AMP <=> 2 ADP (R00127, EC 2.7.4.3). Catalysed by adenylate kinase: D8S85_02700.
4. ADP => ATP. Reaction R00331. No gene is listed for this step.

Pyrimidine ribonucleotide biosynthesis, UMP => UDP/UTP,CDP/CTP (module M00052, partly present)
1. UMP <=> UDP. ATP + UMP <=> ADP + UDP (R00158, EC 2.7.4.22). Catalysed by uridylate kinase: D8S85_13365.
2. UDP <=> UTP. Reaction R00156. No gene is listed for this step.
3. UTP => CTP. ATP + UTP + Ammonia <=> ADP + Orthophosphate + CTP (R00571, EC 6.3.4.2). Catalysed by CTP synthase: D8S85_09995. Alternatively: ATP + UTP + L-Glutamine + H2O <=> ADP + Orthophosphate + CTP + L-Glutamate (R00573, EC 6.3.4.2). Catalysed by CTP synthase: D8S85_09995.
4. CTP <=> CDP. Reaction R00570. No gene is listed for this step.

Further reactions
  Sirohydrochlorin => Cobalt-sirohydrochlorin. Sirohydrochlorin + Cobalt ion <=> Cobalt-sirohydrochlorin + 2 H+ (R05807, EC 4.99.1.3). Catalysed by sirohydrochlorin cobaltochelatase: D8S85_10885.
  Cobalt-sirohydrochlorin => Cobalt-factor III. Cobalt-sirohydrochlorin + S-Adenosyl-L-methionine <=> Cobalt-factor III + S-Adenosyl-L-homocysteine (R05808, EC 2.1.1.151). Catalysed by precorrin-2/cobalt-factor-2 C20-methyltransferase: cobI (D8S85_10930).
  Cobalt-precorrin 5B => Cobalt-precorrin 6. Cobalt-precorrin 5B + S-Adenosyl-L-methionine <=> Cobalt-precorrin 6 + S-Adenosyl-L-homocysteine (R07773, EC 2.1.1.195). Catalysed by cobalt-precorrin-5B (C1)-methyltransferase: D8S85_10910.
  Cobalt-dihydro-precorrin 6 => Cobalt-precorrin 7. Cobalt-dihydro-precorrin 6 + S-Adenosyl-L-methionine <=> Cobalt-precorrin 7 + S-Adenosyl-L-homocysteine + CO2 (R07774, EC 2.1.1.196). Catalysed by precorrin-6B C5,15-methyltransferase / cobalt-precorrin-6B C5,C15-methyltransferase: cbiE (D8S85_10900).
  Cobalt-precorrin 7 => Cobalt-precorrin 8. Cobalt-precorrin 7 + S-Adenosyl-L-methionine <=> Cobalt-precorrin 8 + S-Adenosyl-L-homocysteine (R07775, EC 2.1.1.289). Catalysed by precorrin-6B C5,15-methyltransferase / cobalt-precorrin-6B C5,C15-methyltransferase: cbiE.
  Cobyrinate => Cob(II)yrinate a,c diamide. Cobyrinate + 2 L-Glutamine + 2 ATP + 2 H2O <=> Cob(II)yrinate a,c diamide + 2 L-Glutamate + 2 ADP + 2 Orthophosphate (R05815, EC 6.3.5.11). Catalysed by cobyrinic acid a,c-diamide synthase: D8S85_10845.
  Precorrin 2 => Precorrin 3A. S-Adenosyl-L-methionine + Precorrin 2 <=> S-Adenosyl-L-homocysteine + Precorrin 3A + H+ (R03948, EC 2.1.1.130). Catalysed by precorrin-2/cobalt-factor-2 C20-methyltransferase: cobI.
  Precorrin 6Y => Precorrin 8X. 2 S-Adenosyl-L-methionine + Precorrin 6Y <=> 2 S-Adenosyl-L-homocysteine + Precorrin 8X + CO2 (R05149, EC 2.1.1.132). Catalysed by precorrin-6B C5,15-methyltransferase / cobalt-precorrin-6B C5,C15-methyltransferase: cbiE.
  Hydrogenobyrinate => Hydrogenobyrinate a,c diamide. Hydrogenobyrinate + 2 L-Glutamine + 2 ATP + 2 H2O <=> Hydrogenobyrinate a,c diamide + 2 Orthophosphate + 2 L-Glutamate + 2 ADP (R05224, EC 6.3.5.9). Catalysed by cobyrinic acid a,c-diamide synthase: D8S85_10845.
  Hydrogenobyrinate a,c diamide => Cob(II)yrinate a,c diamide. Hydrogenobyrinate a,c diamide + Cobalt ion + ATP + H2O <=> Cob(II)yrinate a,c diamide + Orthophosphate + ADP + H+ (R05227, EC 6.6.1.2). Catalysed by cobaltochelatase CobN: D8S85_13655, D8S85_14380.
  L-Glutamate => L-Glutamyl-tRNA(Glu). tRNA(Glu) + L-Glutamate + ATP <=> L-Glutamyl-tRNA(Glu) + Diphosphate + AMP (R05578, EC 6.1.1.17). Catalysed by glutamyl-tRNA synthetase: D8S85_13320.
  Hydroxymethylbilane => Uroporphyrinogen III. Hydroxymethylbilane <=> Uroporphyrinogen III + H2O (R03165, EC 4.2.1.75). Catalysed by uroporphyrinogen-III synthase: D8S85_13175.
  2-Methoxy-6-all-trans-polyprenyl-1,4-benzoquinol => 5-Methoxy-2-methyl-3-(all-trans-polyprenyl)benzene-1,4-diol. S-Adenosyl-L-methionine + 2-Methoxy-6-all-trans-polyprenyl-1,4-benzoquinol <=> S-Adenosyl-L-homocysteine + 5-Methoxy-2-methyl-3-(all-trans-polyprenyl)benzene-1,4-diol (R09737, EC 2.1.1.201). Catalysed by demethylmenaquinone methyltransferase / 2-methoxy-6-polyprenyl-1,4-benzoquinol methylase: ubiE.
  D-Fructose 6-phosphate => D-Mannose 6-phosphate. D-Mannose 6-phosphate <=> D-Fructose 6-phosphate (R00772, EC 5.3.1.8). Catalysed by mannose-6-phosphate isomerase: D8S85_18200.
  UDP-glucose => UDP-glucuronate. UDP-glucose + H2O + 2 NAD+ <=> UDP-glucuronate + 2 NADH + 2 H+ (R00286, EC 1.1.1.22). Catalysed by UDPglucose 6-dehydrogenase: D8S85_13710, D8S85_19770.
  2-Oxo-3-hydroxy-4-phosphobutanoate <=> O-Phospho-4-hydroxy-L-threonine. O-Phospho-4-hydroxy-L-threonine + 2-Oxoglutarate <=> 2-Oxo-3-hydroxy-4-phosphobutanoate + L-Glutamate (R05085, EC 2.6.1.52). Catalysed by phosphoserine aminotransferase: serC (D8S85_18580).
  Thiamin monophosphate => Thiamine. Thiamin monophosphate + H2O <=> Thiamine + Orthophosphate (R02135, EC 3.1.3.1). Catalysed by alkaline phosphatase: D8S85_12955.
  3-Aminopropanal => beta-Alanine. 3-Aminopropanal + NAD+ + H2O <=> beta-Alanine + NADH + H+ (R00904, EC 1.2.1.3). Catalysed by aldehyde dehydrogenase (NAD+): D8S85_09550.
  8-Amino-7-(carboxyamino)nonanoate => Dethiobiotin. 8-Amino-7-(carboxyamino)nonanoate + ATP <=> Dethiobiotin + ADP + Orthophosphate (R12934, EC 6.3.3.3). Catalysed by dethiobiotin synthetase: bioD.
  D-Ribose 5-phosphate + D-Glyceraldehyde 3-phosphate + L-Glutamine => Pyridoxal phosphate. D-Ribose 5-phosphate + D-Glyceraldehyde 3-phosphate + L-Glutamine <=> Pyridoxal phosphate + L-Glutamate + 3 H2O + Orthophosphate (R10089, EC 4.3.3.6). Catalysed by pyridoxal 5'-phosphate synthase pdxS subunit: pdxS (D8S85_19940); pyridoxal 5'-phosphate synthase pdxT subunit: pdxT (D8S85_19945).
  Chorismate => 4-Amino-4-deoxychorismate. Chorismate + L-Glutamine <=> 4-Amino-4-deoxychorismate + L-Glutamate (R01716, EC 2.6.1.85). Catalysed by para-aminobenzoate synthetase component I: D8S85_05305.
  4-Amino-4-deoxychorismate => 4-Aminobenzoate. 4-Amino-4-deoxychorismate <=> 4-Aminobenzoate + Pyruvate (R05553, EC 4.1.3.38). Catalysed by 4-amino-4-deoxychorismate lyase: D8S85_05300.
  GTP => 7,8-Dihydroneopterin 3'-triphosphate. GTP + H2O <=> 7,8-Dihydroneopterin 3'-triphosphate + Formate (R00424, EC 3.5.4.16). Catalysed by GTP cyclohydrolase IA: folE.
  7,8-Dihydroneopterin 3'-triphosphate => 6-Pyruvoyltetrahydropterin. 7,8-Dihydroneopterin 3'-triphosphate <=> 6-Pyruvoyltetrahydropterin + Triphosphate (R04286, EC 4.2.3.12). Catalysed by 6-pyruvoyltetrahydropterin/6-carboxytetrahydropterin synthase: D8S85_03610.
  4-Methyl-5-(2-phosphooxyethyl)thiazole + 4-Amino-5-hydroxymethyl-2-methylpyrimidine diphosphate => Thiamin monophosphate. 4-Amino-5-hydroxymethyl-2-methylpyrimidine diphosphate + 4-Methyl-5-(2-phosphooxyethyl)thiazole <=> Diphosphate + Thiamin monophosphate (R03223, EC 2.5.1.3). Catalysed by thiamine-phosphate pyrophosphorylase: thiE; hydroxymethylpyrimidine kinase / phosphomethylpyrimidine kinase / thiamine-phosphate diphosphorylase: D8S85_01405.
  NAD+ => NADP+. ATP + NAD+ <=> ADP + NADP+ (R00104, EC 2.7.1.23). Catalysed by NAD+ kinase: D8S85_08135.
  Dihydrofolate <=> Folate. Dihydrofolate + NAD+ <=> Folate + NADH + H+ (R02235, EC 1.5.1.3). Catalysed by dihydrofolate reductase: D8S85_08750.
  Folate => Tetrahydrofolate. Tetrahydrofolate + 2 NAD+ <=> Folate + 2 NADH + 2 H+ (R00937, EC 1.5.1.3). Catalysed by dihydrofolate reductase: D8S85_08750.
  Tetrahydrofolate <=> THF-L-glutamate. ATP + Tetrahydrofolate + L-Glutamate <=> ADP + Orthophosphate + THF-L-glutamate (R00942, EC 6.3.2.17). Catalysed by dihydrofolate synthase / folylpolyglutamate synthase: D8S85_02845.
  Folate => Tetrahydrofolate. Tetrahydrofolate + 2 NADP+ <=> Folate + 2 NADPH + 2 H+ (R00940, EC 1.5.1.3). Catalysed by dihydrofolate reductase: D8S85_08750.
  Dihydrofolate <=> Folate. Dihydrofolate + NADP+ <=> Folate + NADPH + H+ (R02236, EC 1.5.1.3). Catalysed by dihydrofolate reductase: D8S85_08750.
  UDP-glucuronate <=> UDP-D-galacturonate (R01385, EC 5.1.3.6). Catalysed by UDP-glucuronate 4-epimerase: D8S85_10365, D8S85_20040.
  4-Amino-5-hydroxymethyl-2-methylpyrimidine => 4-Amino-2-methyl-5-(phosphooxymethyl)pyrimidine. ATP + 4-Amino-5-hydroxymethyl-2-methylpyrimidine <=> ADP + 4-Amino-2-methyl-5-(phosphooxymethyl)pyrimidine (R03471, EC 2.7.1.49). Catalysed by hydroxymethylpyrimidine kinase / phosphomethylpyrimidine kinase / thiamine-phosphate diphosphorylase: D8S85_01405.
  5-(2-Hydroxyethyl)-4-methylthiazole => 4-Methyl-5-(2-phosphooxyethyl)thiazole. ATP + 5-(2-Hydroxyethyl)-4-methylthiazole <=> ADP + 4-Methyl-5-(2-phosphooxyethyl)thiazole (R04448, EC 2.7.1.50). Catalysed by hydroxyethylthiazole kinase: D8S85_02535.
  Enzyme N6-(dihydrolipoyl)lysine <=> Enzyme N6-(lipoyl)lysine. Enzyme N6-(dihydrolipoyl)lysine + NAD+ <=> Enzyme N6-(lipoyl)lysine + NADH + H+ (R07618, EC 1.8.1.4). Catalysed by dihydrolipoyl dehydrogenase: lpdA (D8S85_18150).
  Pyridoxal <=> Pyridoxal phosphate. ATP + Pyridoxal <=> ADP + Pyridoxal phosphate (R00174, EC 2.7.1.35). Catalysed by pyridoxine kinase: D8S85_18115.
  L-Methionine => S-Adenosyl-L-methionine. Orthophosphate + Diphosphate + S-Adenosyl-L-methionine <=> ATP + L-Methionine + H2O (R00177, EC 2.5.1.6). Catalysed by S-adenosylmethionine synthetase: D8S85_17940.
  Nicotinamide => Nicotinate. Nicotinamide + H2O <=> Nicotinate + Ammonia (R01268, EC 3.5.1.19). Catalysed by nicotinamidase/pyrazinamidase: D8S85_06580.
  Nicotinate => Nicotinate D-ribonucleotide. Nicotinate D-ribonucleotide + Diphosphate + ADP + Orthophosphate <=> Nicotinate + 5-Phospho-alpha-D-ribose 1-diphosphate + ATP + H2O + H+ (R01724, EC 6.3.4.21). Catalysed by nicotinate phosphoribosyltransferase: pncB (D8S85_06575).
  Cob(I)alamin => Cobamide coenzyme. ATP + Cob(I)alamin <=> Triphosphate + Cobamide coenzyme (R01492, EC 2.5.1.17). Catalysed by cob(I)alamin adenosyltransferase: D8S85_09360, D8S85_10820.
  Pyridoxine <=> Pyridoxine phosphate. ATP + Pyridoxine <=> ADP + Pyridoxine phosphate (R01909, EC 2.7.1.35). Catalysed by pyridoxine kinase: D8S85_18115.
  7,8-Dihydrobiopterin => Tetrahydrobiopterin. Tetrahydrobiopterin + NADP+ <=> 7,8-Dihydrobiopterin + NADPH + H+ (R11765, EC 1.5.1.3). Catalysed by dihydrofolate reductase: D8S85_08750.
  THF-polyglutamate <=> THF-polyglutamate. ATP + THF-polyglutamate(n) + L-Glutamate <=> ADP + Orthophosphate + THF-polyglutamate(n+1) (R04241, EC 6.3.2.17). Catalysed by dihydrofolate synthase / folylpolyglutamate synthase: D8S85_02845.

Modules complete in this genome
  Tetrahydrofolate biosynthesis, GTP => THF (M00126)
  De novo pyrimidine biosynthesis, glutamine (+ PRPP) => UMP (M00051)
  C1-unit interconversion, prokaryotes (M00140)
  NAD biosynthesis, aspartate => quinolinate => NAD (M00115)
  Coenzyme A biosynthesis, pantothenate => CoA (M00120)
  Biotin biosynthesis, pimeloyl-ACP/CoA => biotin (M00123)
  Lipoic acid biosynthesis, plants and bacteria, octanoyl-ACP => dihydrolipoyl-E2/H (M00881)
  Pyridoxal phosphate biosynthesis, R5P + glyceraldehyde-3P + glutamine => pyridoxal-P (M00916)
